AGORA2 Enterococcus faecium TX0133a04, a genome-scale metabolic model of Enterococcus faecium TX0133a04: subsystems with one or two reactions

Chlorocyclohexane and chlorobenzene degradation
1. 2-chloro-2,5-dihydro-5-oxofuran-2-acetate lyase (decyclizing) (2CLDHOFAL)
   2-Chloro-cis,cis-muconate + H+ <-> Hydrochloric Acid + trans-4-Carboxymethylenebut-2-en-4-olide  (cytosol)
   Genes: E6A31_RS06445 or WP_002321299.1
2. (2R)-2-chloro-2,5-dihydro-5-oxofuran-2-acetate lyase (ring-opening) (2RCDHOFAL)
   2-Chloro-2,5-dihydro-5-oxofuran-2-acetate <-> 3-Chloro-cis,cis-muconate + H+  (cytosol)
   Genes: E6A31_RS06445 or WP_002321299.1

Benzoate degradation
1. 4-oxalocrotonate tautomerase (2HMCOXT), EC 5.3.2.6
   2-Hydroxymuconate <-> 4-Oxalocrotonate  (cytosol)
   Genes: E6A31_RS04380 or HMPREF9525_RS08470
2. 4-carboxymuconolactone decarboxylase (CMLDC), EC 4.1.1.44
   2-Carboxy-2,5-dihydro-5-oxofuran-2-acetate + H+ -> 5-Oxo-4,5-dihydrofuran-2-acetate + CO2  (cytosol)
   Genes: WP_002296337.1 or HMPREF9525_RS05100

Aminobenzoate degradation
1. 4-Nitrophenyl phosphate phosphohydrolase (4NTPPH2), EC 3.1.3.1, 3.1.3.2, 3.1.3.41
   4-nitrophenyl phosphate(2-) + H2O -> H+ + phosphate + 4-Hydroxynitrobenzene, p-Nitrophenol  (cytosol)
   Genes: WP_002288584.1 or WP_002321113.1
2. Aryl dialkyl phosphate hydrolase (ADAPH)
   Aryl dialkyl phosphate + H2O <-> Dialkyl phosphate + H+ + Phenol  (cytosol)
   Genes: HMPREF9525_RS00805 or HMPREF9525_RS00800 or WP_002288430.1

Butanoate metabolism
1. acetolactate decarboxylase (ACLDC), EC 4.1.1.5
   (S)-2-Acetolactate + H+ -> (R)-Acetoin + CO2  (cytosol)
   Genes: HMPREF9525_RS07945 or WP_002321264.1
2. acetoin dehydrogenase complex (ACTNDH), EC 2.3.1.190
   (R)-Acetoin + CoA + NAD+ <-> Acetaldehyde + Acetyl-CoA + H+ + NADH  (cytosol)

Phosphonate and phosphinate metabolism
1. 2 aminoethylphosphonate pyruvate transaminase (AEPPT), EC 2.6.1.37
   (2-Aminoethyl)phosphonate + Pyruvate -> L-alanine + Phosphonoacetaldehyde  (cytosol)
   Genes: HMPREF9525_RS00810

Ether lipid metabolism
1. Acyl-CoA:1-O-alk-1-enyl-glycero-3-phosphocholine 2-O-acyltransferase (AGPCAT)
   Acyl coenzyme A + 1-Alkenylglycerophosphocholine <-> Choline plasmalogen + CoA + H+  (cytosol)
   Genes: E6A31_RS06245

Zeatin biosynthesis
1. O-Acetyl-L-serine acetate-lyase (adding N6-substituted adenine) (ASAL)
   O-Acetyl-L-serine + trans-Zeatin <-> Acetate + H+ + Lupinate  (cytosol)
   Genes: aroF

Atrazine degradation
1. biuret amidohydrolase (BUAMDH)
   Biuret + H2O <-> Allophanate + Ammonium  (cytosol)
   Genes: HMPREF9525_RS04175 or def or def or HMPREF9525_RS06880
2. Biuret amidohydrolase (BURTADH)
   Biuret + H2O + H+ <-> CO2 + Ammonium + Urea  (cytosol)
   Genes: def or def or HMPREF9525_RS04175 or HMPREF9525_RS06880

C5-branched dibasic acid metabolism
1. (3S)-citryl-CoA oxaloacetate-lyase (acetyl-CoA-forming) (CCOAOAAL)
   (3S)-Citryl-CoA <-> Acetyl-CoA + H+ + Oxaloacetate  (cytosol)
   Genes: mltG
2. methyloxaloacetate carboxy-lyase (2-oxobutanoate-forming) (MOACL)
   2-Oxobutanoate + CO2 <-> H+ + Methyloxaloacetate  (cytosol)
   Genes: HMPREF9525_RS07445 or WP_002288232.1

Toluene degradation
1. 4-Carboxymethyl-4-methylbut-2-en-1,4-olide methylmutase (CMMBMM)
   4-Methylmuconolactone <-> 3-Methylmuconolactone  (cytosol)
   Genes: purE

Heme synthesis
1. Coproporphyrinogen Oxidase (O2 Required) (CPPPGO), EC 1.3.3.3
   Coproporphyrinogen III + 2 H+ + O2 -> 2 CO2 + 2 H2O + Protoporphyrinogen IX  (cytosol)
   Genes: HMPREF9525_RS11820

Histidine metabolism
1. formimidoylglutamase (FGLU), EC 3.5.3.8
   N-Formimidoyl-L-glutamate + H2O + H+ -> Formamide + L-glutamate  (cytosol)
   Genes: HMPREF9525_RS06425
2. N-Formyl-L-aspartate amidohydrolase (NFASPAH)
   H2O + N-Formyl-L-aspartate <-> L-aspartate + Formate  (cytosol)
   Genes: HMPREF9525_RS04770

Heparan sulfate degradation
1. B-galactosidase (Lactulose) (GALASE_LACTL)
   H2O + Lactulose -> D-Fructose + D-Galactose  (cytosol)
   Genes: 749523.3.461_14.peg or 749523.3.462_13.peg

Geraniol degradation
1. geranyl-diphosphate diphosphate-lyase [(3R)-linalool-forming] (GDPDPL)
   Geranyl diphosphate + H2O <-> (3R)-Linalool + Diphosphate  (cytosol)
   Genes: HMPREF9525_RS12900 or mgsA
2. geranial:NAD+ oxidoreductase (GRNLOR)
   H2O + NAD+ + trans-Citral <-> Geranic acid + 2 H+ + NADH  (cytosol)
   Genes: HMPREF9525_RS09000 or E6A31_RS02070

tRNA Charging
1. Glutamyl-tRNA synthetase (GLUTRS), EC 6.1.1.17
   ATP + L-glutamate + tRNA (Glu) -> AMP + L-Glutamyl-tRNA(Glu) + Diphosphate  (cytosol)
   Genes: HMPREF9525_RS12205

Glycosphingolipid metabolism
1. Beta-Galactosidase (HMR_0819), EC 3.2.1.23
   gibberellin A1(1-) + H2O -> GA2 + D-Galactose  (cytosol)
   Genes: E6A31_RS07475

Arachidonic acid metabolism
1. Glutathione Peroxidase (HMR_0960), EC 1.11.1.9
   5(S)-HPETE(1-) + 2 Reduced glutathione -> 5(S)-HETE + Oxidized glutathione + H2O  (cytosol)
   Genes: WP_002301238.1

Biosynthesis of siderophore group nonribosomal peptides
1. isochorismatase (ICHORT), EC 3.3.2.1
   H2O + Isochorismate -> 2,3-Dihydro-2,3-dihydroxybenzoate + Pyruvate  (cytosol)
   Genes: WP_002300333.1 or WP_002298881.1 or HMPREF9525_RS14030 or WP_002301349.1 or E6A31_RS06975 or HMPREF9525_RS08835

Histone phosphorylation
1. [Protein]-L-serine epimerase (LSERE)
   Protein serine <-> [Protein]-D-serine  (cytosol)
   Genes: HMPREF9525_RS11490 or racE
2. ATP:protein-L-histidine N(pi)-phosphotransferase (PHPT)
   ATP + Protein histidine -> ADP + H+ + Protein N-pros-phosphohistidine  (cytosol)
   Genes: E6A31_RS11830 or HMPREF9525_RS05595

Limonene and pinene degradation
1. cis-2-Methyl-5-isopropylhexa-2,5-dienal dehydrogenase (MIPHDDH)
   cis-2-Methyl-5-isopropylhexa-2,5-dienal + H2O + NAD+ <-> cis-2-Methyl-5-isopropylhexa-2,5-dienoic acid + 2 H+ + NADH  (cytosol)
   Genes: HMPREF9525_RS09000 or E6A31_RS02070
2. trans-2-Methyl-5-isopropylhexa-2,5-dienal dehydrogenase (TMIPHDH)
   H2O + NAD+ + trans-2-Methyl-5-isopropylhexa-2,5-dienal <-> 2 H+ + NADH + trans-2-Methyl-5-isopropylhexa-2,5-dienoic acid  (cytosol)
   Genes: HMPREF9525_RS09000 or E6A31_RS02070

Primary amine metabolism
1. N-Methyl-2-oxoglutaramate methylamidohydrolase (MOGMAH)
   H2O + N-Methyl-2-oxoglutaramate <-> 2-Oxoglutarate + methylammonium  (cytosol)
   Genes: E6A31_RS07100 or WP_002321013.1

Unassigned
1. Oxaloacetate Decarboxylase (OAADC), EC 1.1.1.38, 1.1.1.40, 4.1.1.-, 4.1.1.3
   H+ + Oxaloacetate -> CO2 + Pyruvate  (cytosol)
   Genes: WP_002288232.1 or HMPREF9525_RS07445
2. ATP:(R)-Glycerate 3-Phosphotransferase Ec:2.7.1.31 (r0339)
   ATP + D-glycerate -> 3-Phospho-D-glycerate + ADP + H+  (cytosol)
   Genes: HMPREF9525_RS05715 or WP_002320807.1 or HMPREF9525_RS00570 or WP_002321132.1 or HMPREF9525_RS02155 or HMPREF9525_RS05710 or WP_002321133.1

Cyanoamino acid metabolism
1. (Z)-phenylacetaldehyde-oxime hydro-lyase (PACALDOHL)
   (Z)-Phenylacetaldehyde oxime <-> Benzyl cyanide + H2O  (cytosol)
   Genes: alr or HMPREF9525_RS07250

Aminophosphonate metabolism
1. phosphonoacetaldehyde hydrolase (PACTH), EC 3.11.1.1
   H2O + Phosphonoacetaldehyde -> Acetaldehyde + phosphate  (cytosol)
   Genes: WP_002288430.1 or HMPREF9525_RS00800 or HMPREF9525_RS00805

Oxidative phosphorylation
1. Inorganic Diphosphatase (PPA), EC 3.6.1.1
   H2O + Diphosphate -> H+ + 2 phosphate  (cytosol)
   Genes: HMPREF9525_RS03350 or E6A31_RS05330

Porphyrin and chlorophyll metabolism
1. pheophorbide-a hydrolase (decarboxylating) (PPAH)
   H2O + Pheophorbide a <-> CO2 + methanol + Pyropheophorbide a  (cytosol)
   Genes: HMPREF9525_RS05405 or WP_002285998.1

Lipoate metabolism
1. RE1944 (RE1944C), EC 2.3.1.65
   ATP + Lipoate <-> lipoyl-AMP(1-) + Diphosphate  (cytosol)
   Genes: HMPREF9525_RS02685

Isoquinoline alkaloid biosynthesis
1. (R)-reticuline:NADP+ oxidoreductase (RTCLNOR)
   1,2-Dehydroreticulinium + NADPH <-> NADP+ + (R)-Reticuline  (cytosol)
   Genes: WP_002288856.1 or E6A31_RS08320
2. S-Adenosyl-L-methionine:5-hydroxyfuranocoumarin O-methyltransferase (SALMETOMT)
   5-Hydroxyxanthotoxin + S-Adenosyl-L-methionine <-> S-Adenosyl-L-homocysteine + 5,8-Dimethoxypsoralen + H+  (cytosol)
   Genes: E6A31_RS11835

Carbon fixation in photosynthetic organisms
1. Sedoheptulose 1,7-bisphosphate 1-phosphohydrolase (S17BPH)
   H2O + Sedoheptulose 1,7-bisphosphate -> phosphate + Sedoheptulose 7-phosphate  (cytosol)
   Genes: HMPREF9525_RS05855

ROS detoxification
1. Superoxide Dismutase (SPODM), EC 1.15.1.1
   2 H+ + 2 superoxide -> Hydrogen peroxide + O2  (cytosol)
   Genes: HMPREF9525_RS11110
2. hydrogen peroxide reductase (thioredoxin) (THIORDXi), EC 1.11.1.7
   Hydrogen peroxide + Reduced thioredoxin -> 2 H2O + Oxidized thioredoxin  (cytosol)
   Genes: HMPREF9525_RS03780 or WP_002287818.1

Taurine and hypotaurine metabolism
1. Hypotaurine:NAD+ Oxidoreductase (r0381)
   H2O + Hypotaurine + NAD+ <-> H+ + NADH + Taurine  (cytosol)
   Genes: WP_002321329.1
2. L-arginine:taurine amidinotransferase (TAUAT)
   L-arginine + Taurine <-> Ornithine + Taurocyamine  (cytosol)
   Genes: HMPREF9525_RS13995 or E6A31_RS07135

CoA catabolism
1. ATP:Pantothenate 4-Phosphotransferase (r0679), EC 2.7.1.33
   N-[(R)-pantothenoyl]-L-cysteinate + ATP <-> N-((R)-4-Phosphopantothenoyl)-L-cysteine + ADP + H+  (cytosol)
   Genes: HMPREF9525_RS01205

Bile acid synthesis
1. Alcohol Dehydrogenase Bile Acid Biosynthesis (r0739)
   NAD+ + 5beta-cholestane-3alpha,7alpha,26-triol <-> H+ + NADH + 3alpha,7alpha-dihydroxy-5beta-cholestan-26-al  (cytosol)
   Genes: E6A31_RS13330 or E6A31_RS02965 or HMPREF9525_RS13975 or HMPREF9525_RS07345 or E6A31_RS00955 or WP_002287572.1 or E6A31_RS07065 or E6A31_RS07060